Cardiolipin Biosynthesis CL(15:0/18:1(9Z)/18:1(9Z)/18:1(11Z)) (SMP0098005, PW099028)

Organism: Drosophila melanogaster
Category: Metabolite Pathway / Metabolic

Description:
Cardiolipin (CL) is an important component of the inner mitochondrial membrane where it constitutes about 20% of the total lipid composition. It is essential for the optimal function of numerous enzymes that are involved in mitochondrial energy metabolism (Wikipedia). Cardiolipin biosynthesis occurs mainly in the mitochondria, but there also exists an alternative synthesis route for CDP-diacylglycerol that takes place in the endoplasmic reticulum. This second route may supplement this pathway. All membrane-localized enzymes are coloured dark green in the image. First, dihydroxyacetone phosphate (or glycerone phosphate) from glycolysis is used by the cytosolic enzyme glycerol-3-phosphate dehydrogenase [NAD(+)] to synthesize sn-glycerol 3-phosphate. Second, the mitochondrial outer membrane enzyme glycerol-3-phosphate acyltransferase esterifies an acyl-group to the sn-1 position of sn-glycerol 3-phosphate to form 1-acyl-sn-glycerol 3-phosphate (lysophosphatidic acid or LPA). Third, the enzyme 1-acyl-sn-glycerol-3-phosphate acyltransferase converts LPA into phosphatidic acid (PA or 1,2-diacyl-sn-glycerol 3-phosphate) by esterifying an acyl-group to the sn-2 position of the glycerol backbone. PA is then transferred to the inner mitochondrial membrane to continue cardiolipin synthesis. Fourth, magnesium-dependent phosphatidate cytidylyltransferase catalyzes the conversion of PA into CDP-diacylglycerol. Fifth, CDP-diacylglycerol--glycerol-3-phosphate 3-phosphatidyltransferase synthesizes phosphatidylglycerophosphate (PGP). Sixth, phosphatidylglycerophosphatase and protein-tyrosine phosphatase dephosphorylates PGP to form phosphatidylglycerol (PG). Last, cardiolipin synthase catalyzes the synthesis of cardiolipin by transferring a phosphatidyl group from a second CDP-diacylglycerol to PG. It requires a divalent metal cation cofactor.

Reactions and transport:
1. NADH + Dihydroxyacetone phosphate + Hydrogen Ion => NAD + Glycerol 3-phosphate; catalyst: Glycerol-3-phosphate dehydrogenase [NAD(+)], cytoplasmic (Gpdh)
2. Pentadecanoyl-CoA + Glycerol 3-phosphate => Coenzyme A + LPA(15:0/0:0); catalyst: BcDNA.GH07066 (mino)
3. Oleoyl-CoA + LPA(15:0/0:0) => Coenzyme A + PA(15:0/18:1(9Z)); catalyst: 1-acyl-sn-glycerol-3-phosphate acyltransferase (Agpat1)
4. Transport: PA(15:0/18:1(9Z)) [Mitochondrial Outer Membrane] => PA(15:0/18:1(9Z)) [Mitochondrial Inner Membrane]
5. PA(15:0/18:1(9Z)) + Cytidine triphosphate => CDP-DG(15:0/18:1(9Z)) + Pyrophosphate; catalyst: Phosphatidate cytidylyltransferase (CdsA-RA); EC 2.7.7.41
6. CDP-DG(15:0/18:1(9Z)) + Glycerol 3-phosphate => Cytidine monophosphate + PGP(15:0/18:1(9Z)); catalyst: CDP-diacylglycerol--glycerol-3-phosphate 3-phosphatidyltransferase (PL D); EC 2.7.8.5
7. Water + PGP(15:0/18:1(9Z)) => PG(15:0/18:1(9Z)) + Phosphate; catalyst: Phosphatidylglycerophosphatase and protein-tyrosine phosphatase 1 (PTPMT1)
8. CDP-DG(18:1(9Z)/18:1(11Z)) + PG(15:0/18:1(9Z)) => Cytidine monophosphate + CL(15:0/18:1(9Z)/18:1(9Z)/18:1(11Z)); catalyst: Probable cardiolipin synthase (CMP-forming) (CLS)

Linked pathways:
Glycolysis via Dihydroxyacetone phosphate

Proteins:
Phosphatidate cytidylyltransferase (CdsA-RA, B6IDT4); BcDNA.GH07066 (mino, Q9Y137); 1-acyl-sn-glycerol-3-phosphate acyltransferase (Agpat1, Q9VYJ4); Glycerol-3-phosphate dehydrogenase [NAD(+)], cytoplasmic (Gpdh, Q9VML0); CDP-diacylglycerol--glycerol-3-phosphate 3-phosphatidyltransferase (PL D, Q9VE36); Phosphatidylglycerophosphatase and protein-tyrosine phosphatase 1 (PTPMT1, Q9VCI6); Probable cardiolipin synthase (CMP-forming) (CLS, Q9VBN4)

Metabolites:
CDP-DG(15:0/18:1(9Z)); CDP-DG(18:1(9Z)/18:1(11Z)); CL(15:0/18:1(9Z)/18:1(9Z)/18:1(11Z)); Coenzyme A; Cytidine monophosphate; Cytidine triphosphate; Dihydroxyacetone phosphate; Glycerol 3-phosphate; Hydrogen Ion; LPA(15:0/0:0); NAD; NADH; Oleoyl-CoA; PA(15:0/18:1(9Z)); PG(15:0/18:1(9Z)); PGP(15:0/18:1(9Z)); Pentadecanoyl-CoA; Phosphate; Pyrophosphate; Water

References:
PMID 21676256, PMID 22409430, PMID 21985965, PMID 10731132, PMID 12537568, PMID 12537572